AGORA2 Staphylococcus aureus M0528: Beta-alanine metabolism
Organism: Staphylococcus aureus M0528
4 reactions and 3 genes.

- 4-Aminobutanal + Water + Nicotinamide adenine dinucleotide → 4-Aminobutanoate + 2 proton + Nicotinamide adenine dinucleotide - reduced in the cytosol. Aminobutyraldehyde Dehydrogenase (EC 1.2.1.-, 1.2.1.19, 1.2.1.3), encoded by U1M_RS07960 or U1M_RS07040. Rhea 19108; KEGG R02549; MetaNetX MNXR95191.
- 4-Aminobutanal + Water + Nicotinamide adenine dinucleotide phosphate ⇌ 4-Aminobutanoate + 2 proton + Nicotinamide adenine dinucleotide phosphate - reduced in the cytosol. 4-Aminobutyraldehyde:nad[c]+ oxidoreductase (EC 1.2.1.3), encoded by U1M_RS07960 or U1M_RS07040. MetaNetX MNXR14923.
- L-aspartate + proton → beta-alanine + Carbon dioxide in the cytosol. Aspartate 1-Decarboxylase (EC 4.1.1.11, 4.1.1.15), encoded by 1158682.3.2596.peg. Rhea 19500; KEGG R00489; MetaNetX MNXR96077.
- beta-Aminopropion aldehyde + Water + Nicotinamide adenine dinucleotide → beta-alanine + 2 proton + Nicotinamide adenine dinucleotide - reduced in the cytosol. Beta-Aminopropion Aldehyde:NAD+ Oxidoreductase, encoded by U1M_RS07040 or U1M_RS07960. MetaNetX MNXR95891.